AGORA 1.03 Clostridium sp M62/1: Terpenoid backbone biosynthesis
Organism: Clostridium sp M62/1
13 reactions and 11 genes.

reaction | equation | compartment | EC | gene rule | PMID
1-deoxy-D-xylulose 5-phosphate synthase | Glyceraldehyde 3-phosphate + H+ + pyruvate → CO2 + 1-deoxy-D-xylulose 5-phosphate | cytosol | 2.2.1.7 | 411486.3.peg.3419 | -
1-deoxy-D-xylulose reductoisomerase, reversible | 1-deoxy-D-xylulose 5-phosphate + H+ + NADPH ⇌ 2-C-methyl-D-erythritol 4-phosphate + NADP+ | cytosol | - | 411486.3.peg.2018 | -
2-C-methyl-D-erythritol 4-phosphate cytidylyltransferase | 2-C-methyl-D-erythritol 4-phosphate + CTP + H+ → 4-(cytidine 5-diphospho)-2-C-methyl-D-erythritol + Diphosphate | cytosol | 2.7.7.60 | 411486.3.peg.3079 or 411486.3.peg.373 | -
4-(cytidine 5-diphospho)-2-C-methyl-D-erythritol kinase | 4-(cytidine 5-diphospho)-2-C-methyl-D-erythritol + ATP → 2-phospho-4-(cytidine 5-diphospho)-2-C-methyl-D-erythritol + ADP + H+ | cytosol | 2.7.1.148 | 411486.3.peg.696 | -
2-C-methyl-D-erythritol 2,4-cyclodiphosphate synthase | 2-phospho-4-(cytidine 5-diphospho)-2-C-methyl-D-erythritol → 2-C-methyl-D-erythritol 2,4-cyclodiphosphate + CMP | cytosol | 4.6.1.12 | 411486.3.peg.1078 | -
2C-methyl-D-erythritol 2,4 cyclodiphosphate dehydratase | 2-C-methyl-D-erythritol 2,4-cyclodiphosphate + NADH → 1-hydroxy-2-methyl-2-(E)-butenyl 4-diphosphate + H2O + NAD+ | cytosol | - | 411486.3.peg.2016 | -
1-hydroxy-2-methyl-2-(E)-butenyl 4-diphosphate reductase (dmpp) | 1-hydroxy-2-methyl-2-(E)-butenyl 4-diphosphate + H+ + NADH → Dimethylallyl diphosphate + H2O + NAD+ | cytosol | 1.17.1.2 | 411486.3.peg.302 and 411486.3.peg.303 | -
4-hydroxy-3-methylbut-2-enyl diphosphate reductase (NADP), reversible | 1-hydroxy-2-methyl-2-(E)-butenyl 4-diphosphate + H+ + NADPH ⇌ Dimethylallyl diphosphate + H2O + NADP+ | cytosol | - | 411486.3.peg.302 and 411486.3.peg.303 | -
1-hydroxy-2-methyl-2-(E)-butenyl 4-diphosphate reductase (ipdp) | 1-hydroxy-2-methyl-2-(E)-butenyl 4-diphosphate + H+ + NADH → H2O + Isopentenyl diphosphate + NAD+ | cytosol | 1.17.1.2 | 411486.3.peg.302 and 411486.3.peg.303 | -
geranylgeranyltranstransferase | 2-trans,6-trans,10-trans-geranylgeranyl diphosphate(3-) + Isopentenyl diphosphate → all-trans-Pentaprenyl diphosphate + Diphosphate | cytosol | 2.5.1.81 | 411486.3.peg.2513 and 411486.3.peg.2516 | -
trans-pentaprenyltranstransferase | Isopentenyl diphosphate + all-trans-Pentaprenyl diphosphate → all-trans-Hexaprenyl diphosphate + Diphosphate | cytosol | 2.5.1.- | 411486.3.peg.2513 and 411486.3.peg.2516 | -
trans-hexaprenyltranstransferase | all-trans-Hexaprenyl diphosphate + Isopentenyl diphosphate → all-trans-Heptaprenyl diphosphate + Diphosphate | cytosol | 2.5.1.- | 411486.3.peg.2513 and 411486.3.peg.2516 | -
isopentenyl-diphosphateNAD(P)+ oxidoreductase | 1-hydroxy-2-methyl-2-(E)-butenyl 4-diphosphate + H+ + NADPH → H2O + Isopentenyl diphosphate + NADP+ | cytosol | - | 411486.3.peg.302 and 411486.3.peg.303 | -